One subsystem of 1491.662 (emmamglass/PATHGENN), a genome-scale metabolic model of Clostridium botulinum: 3 reactions and 3 genes.
The model file names no subsystems; reactions are grouped by the subsystem or pathway that their identifiers have in BiGG, VMH, KEGG or MetaCyc, so a group may be only a fragment of its pathway.
The model names genes by KEGG entries, such as cbb:CLD_2920. These are probably homologs, not this organism's own genes.

reaction | equation | compartment | EC | gene rule | PMID
ATP:lipoate adenylyltransferase | ATP + (R)-Lipoic acid => PPi + Lipoyl-AMP | cytosol | 2.7.7.63 | cbb:CLD_2920 or cbl:CLK_0102 | -
rxn07585 | Lipoyl-AMP + Apoprotein <=> Protein N6-(lipoyl)lysine + AMP + 2 H+ | cytosol | 2.7.7.63 | cbb:CLD_2920 or cbl:CLK_0102 | -
octanoyl-[acp]:protein N6-octanoyltransferase | Apoprotein + Octanoyl-ACP <=> Protein N6-(octanoyl)lysine + H+ + ACP | cytosol | 2.3.1.181 | bdo:EL88_08185 | -

Genes: cbb:CLD_2920, cbl:CLK_0102, bdo:EL88_08185

Subsystem: Lipoic acid metabolism